One subsystem of AGORA2 Enterococcus faecium UAA718, a genome-scale metabolic model of Enterococcus faecium UAA718, version 2.01: 4 reactions and 4 genes.

- Dimethylallyl diphosphate + Isopentenyl diphosphate → Geranyl diphosphate + Diphosphate in the cytosol. Dimethylallyltranstransferase (EC 2.5.1.1), encoded by SK5_RS08610 and unknown genes.
- Geranyl diphosphate + Isopentenyl diphosphate → Farnesyl diphosphate + Diphosphate in the cytosol. Geranyltranstransferase (EC 2.5.1.10), encoded by unknown genes and SK5_RS08610.
- Farnesyl diphosphate + Isopentenyl diphosphate → 2-trans,6-trans,10-trans-geranylgeranyl diphosphate(3-) + Diphosphate in the cytosol. Farnesyltranstransferase (EC 2.5.1.29), encoded by SK5_RS11870 or SK5_RS11875.
- Farnesyl diphosphate + Isopentenyl diphosphate → Diphosphate + trans,trans,cis-Geranylgeranyl diphosphate in the cytosol. Farnesyltranstransferase (Trans, Trans, Cis-Geranylgeranyl Diphosphate-Generating) (EC 2.5.1.-), encoded by SK5_RS16300.

Subsystem: Cholesterol metabolism